1549855.20 (emmamglass/ProbioticsAndWomensHealth): genome-scale metabolic model of Haematospirillum jordaniae
File 1549855.20.sbml in the GitHub repository emmamglass/ProbioticsAndWomensHealth.

The model has 1056 reactions, 1115 metabolites and 743 genes. Metabolites by compartment: cytosol 1069, extracellular 46.
The model file names no subsystems; reactions are grouped by the subsystem or pathway that their identifiers have in BiGG, VMH, KEGG or MetaCyc, so a group may be only a fragment of its pathway.

Subsystems (reactions, genes):
- Reactions with no subsystem: 100, 116
- Purine metabolism: 66, 77
- Pyrimidine metabolism: 64, 43
- Exchange and demand reactions: 47, 0
- Fatty acid biosynthesis: 42, 23
- Transport: 40, 0
- Glycine, serine and threonine metabolism: 28, 31
- Arginine and proline metabolism: 25, 21
- Glycolysis / Gluconeogenesis: 25, 27
- Porphyrin and chlorophyll metabolism: 24, 27
- Fatty acid elongation: 21, 12
- Cysteine and methionine metabolism: 21, 25
- Ubiquinone and other terpenoid-quinone biosynthesis: 20, 19
- Pentose phosphate pathway: 19, 20
- Phenylalanine, tyrosine and tryptophan biosynthesis: 19, 26
- Valine, leucine and isoleucine degradation: 19, 16
- Amino sugar and nucleotide sugar metabolism: 19, 26
- Metabolism of xenobiotics by cytochrome P450: 19, 2
- Alanine, aspartate and glutamate metabolism: 18, 26
- Nicotinate and nicotinamide metabolism: 15, 18
- Lipopolysaccharide biosynthesis: 15, 19
- One carbon pool by folate: 14, 12
- Folate biosynthesis: 14, 11
- Glycerophospholipid metabolism: 13, 11
- Glyoxylate and dicarboxylate metabolism: 12, 21
- Phenylalanine metabolism: 12, 16
- Vitamin B6 metabolism: 12, 7
- Citrate cycle (TCA cycle): 12, 16
- Pyruvate metabolism: 12, 13
- Terpenoid backbone biosynthesis: 11, 10
- Fructose and mannose metabolism: 11, 13
- Glutathione metabolism: 11, 9
- Riboflavin metabolism: 10, 11
- Fatty Acid Degradation: 10, 13
- Pantothenate and CoA biosynthesis: 10, 10
- Lysine biosynthesis: 10, 13
- Thiamine metabolism: 8, 8
- Peptidoglycan biosynthesis: 8, 9
- Nitrogen metabolism: 7, 11
- Biotin metabolism: 7, 8
- Propanoate metabolism: 7, 9
- Selenocompound metabolism: 6, 16
- Chlorocyclohexane and chlorobenzene degradation: 6, 3
- Methane metabolism: 6, 6
- Starch and sucrose metabolism: 5, 6
- Drug metabolism - other enzymes: 5, 8
- D-Glutamine and D-glutamate metabolism: 4, 6
- Geraniol degradation: 4, 4
- beta-Alanine metabolism: 4, 8
- Benzoate degradation: 4, 6
- Streptomycin biosynthesis: 4, 5
- Ascorbate and aldarate metabolism: 4, 2
- Histidine metabolism: 4, 4
- Monoterpenoid biosynthesis: 4, 1
- Pentose and glucuronate interconversions: 3, 3
- Limonene and pinene degradation: 3, 4
- Biosynthesis of unsaturated fatty acids: 3, 7
- Butanoate metabolism: 3, 3
- Chloroalkane and chloroalkene degradation: 3, 5
- Tryptophan metabolism: 3, 3
- D-Alanine metabolism: 3, 3
- alpha-Linolenic acid metabolism: 3, 1
- Taurine and hypotaurine metabolism: 3, 4
- Lysine degradation: 3, 3
- Tyrosine metabolism: 3, 3
- Carotenoid biosynthesis: 3, 3
- fatty acid beta-oxidation II (peroxisome): 3, 4
- Naphthalene degradation: 3, 2
- Sulfur metabolism: 3, 2
- Novobiocin biosynthesis: 3, 1
- Carbon fixation in photosynthetic organisms: 2, 2
- Aminoacyl-tRNA biosynthesis: 2, 3
- Phenylpropanoid biosynthesis: 2, 1
- Aminobenzoate degradation: 2, 2
- Galactose metabolism: 2, 3
- Inositol phosphate metabolism: 2, 2
- Sesquiterpenoid and triterpenoid biosynthesis: 2, 1
- Glycerolipid metabolism: 2, 2
- molybdenum cofactor biosynthesis: 2, 5
- Fluorobenzoate degradation: 2, 1
- Toluene degradation: 2, 1
- Arachidonic acid metabolism: 2, 1
- D-Arginine and D-ornithine metabolism: 2, 1
- Biosynthesis of ansamycins: 1, 1
- unsaturated, even numbered fatty acid beta-oxidation: 1, 3
- Biosynthesis of 12-, 14- and 16-membered macrolides: 1, 1
- Glycosphingolipid biosynthesis - ganglio series: 1, 1
- N-Glycan biosynthesis: 1, 3
- base-degraded thiamine salvage: 1, 1
- enterobacterial common antigen biosynthesis: 1, 1
- superpathway of cytosolic glycolysis (plants), pyruvate dehydrogenase and TCA cycle: 1, 4
- Lipoic acid metabolism: 1, 2
- pyruvate fermentation to acetate and lactate I: 1, 6
- Ethylbenzene degradation: 1, 1
- Cyanoamino acid metabolism: 1, 1
- 4-hydroxyphenylacetate degradation: 1, 1
- Drug metabolism - cytochrome P450: 1, 2
- C5-Branched dibasic acid metabolism: 1, 2
- Synthesis and degradation of ketone bodies: 1, 1
- Ether lipid metabolism: 1, 1
- cyanate degradation: 1, 2
- Kdo transfer to lipid IVA III (Chlamydia): 1, 3
- beta-alanine biosynthesis II: 1, 2
- Styrene degradation: 1, 1
- Caprolactam degradation: 1, 1
- trehalose degradation I (low osmolarity): 1, 1
- superpathway of seleno-compound metabolism: 1, 2
- superpathway of (Kdo)2-lipid A biosynthesis: 1, 2
- sulfide oxidation III (persulfide dioxygenase): 1, 1
- glycerol degradation V: 1, 1
- Tropane, piperidine and pyridine alkaloid biosynthesis: 1, 1
- Valine, leucine and isoleucine biosynthesis: 1, 1
- Polyketide sugar unit biosynthesis: 1, 1
- Sphingolipid metabolism: 1, 1
- Steroid hormone biosynthesis: 1, 1
- acetyl-CoA fermentation to butanoate II: 1, 1
- Steroid degradation: 1, 1
- oleoresin monoterpene volatiles biosynthesis: 1, 0
- poly(ribitol phosphate) wall teichoic acid biosynthesis I (B. subtilis): 1, 0
- L-methionine biosynthesis IV (archaea): 1, 0
- superpathway of fatty acid biosynthesis initiation (E. coli): 1, 0
- nitrate reduction I (denitrification): 1, 0
- iron reduction and absorption: 1, 0
- L-isoleucine biosynthesis V: 1, 0
- L-lysine biosynthesis I: 1, 0
- rubber biosynthesis: 1, 0
- nitrate reduction II (assimilatory): 1, 0
- nitrite-dependent anaerobic methane oxidation: 1, 0

Biomass reaction Biomass Reaction: 0.4 Protein biosynthesis + 0.15 RNA transcription + 0.05 DNA replication + 0.05 Lipid + 0.2 Cell Wall polymer + 0.2 Cofactor Pool + 20 H2O + 20 ATP => Biomass + 20 ADP + 20 Phosphate